# 2-Acyl-sn-glycero-3-phosphoglycerol (N-C16:0) metabolism (SMP0712613)

Organism: Nitrosococcus oceani ATCC 19707
Category: Metabolite Pathway / Metabolic
Propagated by homology from SMP0653536

## Summary
The metabolism of 1-Acyl-sn-glycero-3-phosphoethanolamine compounds represents a tightly coordinated sequence of biosynthetic and degradative processes that connect lipid metabolism with central carbon pathways such as glycolysis. The pathway typically begins with the formation of glycerol 3-phosphate, generated through the NADPH-dependent reduction of dihydroxyacetone phosphate (DHAP) by glycerol-3-phosphate dehydrogenase, linking the lipid pathway to glycolytic intermediates. This glycerol 3-phosphate then serves as a foundational scaffold for phospholipid biosynthesis. In the first acylation step, glycerol-3-phosphate acyltransferase transfers an acyl group from a corresponding acyl-CoA (such as lauroyl-, myristoyl-, or palmitoyl-CoA) to the sn-1 position, producing a lysophosphatidic acid (LysoPA) species. A second acyl chain, typically unsaturated, is added at the sn-2 position by 1-acylglycerol-3-phosphate O-acyltransferase, forming a fully acylated phosphatidic acid (PA). This PA is then activated by CDP-diglyceride synthetase using cytidine triphosphate (CTP) to yield CDP-diacylglycerol (CDP-DG), a key intermediate in the biosynthesis of phospholipids. Through the action of phosphatidylserine synthase, L-serine is incorporated to form phosphatidylserine (PS), which is subsequently decarboxylated by phosphatidylserine decarboxylase to produce phosphatidylethanolamine (PE). This PE can then undergo N-acylation of its ethanolamine headgroup, catalyzed by phospholipase A1, which transfers an additional acyl group (often saturated) from an acyl-CoA to form 1-Acyl-sn-glycero-3-phosphoethanolamine (N-acyl-PE). At this point, the N-acyl-PE molecule may function as a membrane-associated signaling or structural lipid. However, it can also be routed back into central metabolism. Glycerophosphoryl diester phosphodiesterase hydrolyzes the compound to yield 1-acyl-sn-glycerol 3-phosphate, ethanolamine, and a proton. The liberated ethanolamine is further catabolized by ethanolamine ammonia-lyase, which converts it into acetaldehyde and ammonia. Acetaldehyde is then oxidized by acetaldehyde dehydrogenase in the presence of NAD⁺ and Coenzyme A to form acetyl-CoA, a core metabolic intermediate that feeds directly into the TCA cycle or glycolysis via the acetyl-CoA.